One subsystem of Path2Models BMID000000142793, a genome-scale metabolic model of Propionibacterium acnes C1: 21 reactions and 11 genes.
The model assigns no subsystems; reactions are grouped by the KEGG pathway of their KEGG reaction, so a group may be only a fragment of its pathway. Arrows are two-way because the pipeline did not curate directions.

1. dihydrofolate:NAD+ oxidoreductase, EC 1.5.1.3
   H(+) + NADH(2-) + folate ⇌ dihydrofolate(2-) + NAD(+)  (intracellular)
   Genes: PAC1_08595
   KEGG R02235

2. 5,6,7,8-tetrahydrofolate:NAD+ oxidoreductase, EC 1.5.1.3
   H(+) + NADH(2-) + dihydrofolate(2-) ⇌ (6S)-5,6,7,8-tetrahydrofolate + NAD(+)  (intracellular)
   Genes: PAC1_08595
   KEGG R00936

3. 5,6,7,8-tetrahydrofolate:NAD+ oxidoreductase, EC 1.5.1.3
   2 H(+) + 2 NADH(2-) + folate ⇌ (6S)-5,6,7,8-tetrahydrofolate + 2 NAD(+)  (intracellular)
   Genes: PAC1_08595
   KEGG R00937

4. 5,6,7,8-tetrahydrofolate:NADP+ oxidoreductase, EC 1.5.1.3
   H(+) + dihydrofolate(2-) + NADPH ⇌ NADP(+) + (6S)-5,6,7,8-tetrahydrofolate  (intracellular)
   Genes: PAC1_08595
   KEGG R00939

5. dihydrofolate:NADP+ oxidoreductase, EC 1.5.1.3
   H(+) + NADPH + folate ⇌ dihydrofolate(2-) + NADP(+)  (intracellular)
   Genes: PAC1_08595
   KEGG R02236

6. 7,8-dihydropteroate:L-glutamate ligase (ADP-forming), EC 6.3.2.12, 6.3.2.17
   H(+) + dihydrofolate(2-) + ADP + phosphate ⇌ ATP + L-glutamate + 7,8-dihydropteroate  (intracellular)
   Genes: PAC1_04395
   KEGG R02237

7. 2-amino-4-hydroxy-6-hydroxymethyl-7,8-dihydropteridine-diphosphate:4-aminobenzoate 2-amino-4-hydroxydihydropteridine-6-methenyltransferase, EC 2.5.1.15
   2-Amino-4-hydroxy-6-hydroxymethyl-7,8-dihydropteridine diphosphate + 4-aminobenzoate ⇌ diphosphate(3-) + 7,8-dihydropteroate  (intracellular)
   Genes: PAC1_01425
   KEGG R03067

8. 2-amino-4-hydroxy-6-hydroxymethyl-7,8-dihydropteridine:4-aminobenzoate 2-amino-4-hydroxydihydropteridine-6-methenyltransferase, EC 2.5.1.15
   H2O + 7,8-dihydropteroate ⇌ 4-aminobenzoate + 2-amino-6-(hydroxymethyl)-7,8-dihydropteridin-4-ol  (intracellular)
   Genes: PAC1_01425
   KEGG R03066

9. ATP:2-amino-4-hydroxy-6-hydroxymethyl-7,8-dihydropteridine 6'-pyrophosphotransferase, EC 2.7.6.3
   H(+) + 2-Amino-4-hydroxy-6-hydroxymethyl-7,8-dihydropteridine diphosphate + AMP ⇌ ATP + 2-amino-6-(hydroxymethyl)-7,8-dihydropteridin-4-ol  (intracellular)
   Genes: PAC1_01435
   KEGG R03503

10. 2-amino-4-hydroxy-6-(D-erythro-1,2,3-trihydroxypropyl)-7,8-dihydropteridine glycolaldehyde-lyase, EC 4.1.2.25
   7,8-dihydroneopterin ⇌ glycolaldehyde + 2-amino-6-(hydroxymethyl)-7,8-dihydropteridin-4-ol  (intracellular)
   Genes: PAC1_01430
   KEGG R03504

11. 4-amino-4-deoxychorismate pyruvate-lyase, EC 4.1.3.38
   H(+) + pyruvate + 4-aminobenzoate ⇌ 4-amino-4-deoxychorismate(1-)  (intracellular)
   Genes: PAC1_11525
   KEGG R05553

12. chorismate:L-glutamine aminotransferase, EC 2.6.1.85
   chorismate(2-) + L-glutamine zwitterion ⇌ 4-amino-4-deoxychorismate(1-) + L-glutamate  (intracellular)
   Genes: PAC1_10100
   KEGG R01716

13. Tetrahydrofolyl-[Glu](n):L-glutamate gamma-ligase (ADP-forming), EC 6.3.2.17
   Tetrahydrofolyl-[Glu](n) + ATP + L-glutamate ⇌ Tetrahydrofolyl-[Glu](n) + ADP + phosphate  (intracellular)
   Genes: PAC1_04395
   KEGG R04241

14. Tetrahydrofolate:L-glutamate gamma-ligase (ADP-forming), EC 6.3.2.17
   ATP + (6S)-5,6,7,8-tetrahydrofolate + L-glutamate ⇌ a tetrahydrofolate-glutamate + ADP + phosphate  (intracellular)
   Genes: PAC1_04395
   KEGG R00942

15. GTP 8,9-lyase (cyclic pyranopterin monophosphate-forming), EC 4.1.99.18
   H2O + GTP ⇌ diphosphate(3-) + cyclic pyranopterin monophosphate hydrate  (intracellular)
   Genes: PAC1_02560 or PAC1_02580
   KEGG R09394

16. R09395
   cyclic pyranopterin monophosphate hydrate + 2 a sulfur acceptor ⇌ Molybdopterin  (intracellular)
   Genes: PAC1_02570
   KEGG R09395

17. 5,6,7,8-tetrahydrofolate:NADP+ oxidoreductase, EC 1.5.1.3
   2 H(+) + 2 NADPH + folate ⇌ 2 NADP(+) + (6S)-5,6,7,8-tetrahydrofolate  (intracellular)
   Genes: PAC1_08595
   KEGG R00940

18. 2-Amino-4-hydroxy-6-(erythro-1,2,3-trihydroxypropyl) dihydropteridine triphosphate hydrolase, EC 3.5.4.16
   H(+) + H2O + 7,8-dihydroneopterin 3'-triphosphate(4-) ⇌ 2,5-Diamino-6-(5'-triphosphoryl-3',4'-trihydroxy-2'-oxopentyl)- amino-4-oxopyrimidine  (intracellular)
   Genes: PAC1_01390
   KEGG R04639

19. 2,5-Diaminopyrimidine nucleoside triphosphate mutase, EC 3.5.4.16
   H(+) + triaminopyrimidine triphosphate ⇌ 2,5-Diamino-6-(5'-triphosphoryl-3',4'-trihydroxy-2'-oxopentyl)- amino-4-oxopyrimidine  (intracellular)
   Genes: PAC1_01390
   KEGG R05048

20. GTP 8,9-hydrolase, EC 3.5.4.16
   H(+) + H2O + GTP ⇌ Formamidopyrimidine nucleoside triphosphate  (intracellular)
   Genes: PAC1_01390
   KEGG R00428

21. formamidopyrimidine nucleoside triphosphate amidohydrolase, EC 3.5.4.16
   H2O + Formamidopyrimidine nucleoside triphosphate ⇌ 2 H(+) + formate + triaminopyrimidine triphosphate  (intracellular)
   Genes: PAC1_01390
   KEGG R05046

Subsystem: Folate biosynthesis